B_longum_NCC2705 (cumbof/muODE): trehalose degradation I (low osmolarity)
Organism: an organism or community that the file does not name
39 reactions and 4 genes.

1. ATP:D-fructose 6-phosphotransferase, EC 2.7.1.1, 2.7.1.2
   ATP + D-Fructose -> H+ + ADP + D-fructose-6-phosphate  (cytosol)
   Genes: NC_004307_2_1710 or NC_004307_2_48

2. alpha,alpha-Trehalose-6-phosphate phosphoglucohydrolase, EC 3.2.1.93
   H2O + Trehalose 6-phosphate -> D-Glucose + D-glucose-6-phosphate  (cytosol)
   Genes: NC_004307_2_1250 or NC_004307_2_1404

3. ATP:D-glucose 6-phosphotransferase, EC 2.7.1.1, 2.7.1.2
   D-Glucose + ATP -> H+ + ADP + D-glucose-6-phosphate  (cytosol)
   Genes: NC_004307_2_1710 or NC_004307_2_48

4. ITP:D-glucose 6-phosphotransferase, EC 2.7.1.1, 2.7.1.2
   D-Glucose + ITP -> H+ + D-glucose-6-phosphate + IDP  (cytosol)
   Genes: NC_004307_2_1710 or NC_004307_2_48

5. dATP:D-glucose 6-phosphotransferase, EC 2.7.1.1, 2.7.1.2
   D-Glucose + dATP -> H+ + D-glucose-6-phosphate + dADP  (cytosol)
   Genes: NC_004307_2_1710 or NC_004307_2_48

6. ITP:D-fructose 6-phosphotransferase, EC 2.7.1.1, 2.7.1.2
   D-Fructose + ITP -> H+ + IDP + D-fructose-6-phosphate  (cytosol)
   Genes: NC_004307_2_1710 or NC_004307_2_48

7. dATP:D-fructose 6-phosphotransferase, EC 2.7.1.1, 2.7.1.2
   D-Fructose + dATP -> H+ + D-fructose-6-phosphate + dADP  (cytosol)
   Genes: NC_004307_2_1710 or NC_004307_2_48

8. ATP:D-mannose 6-phosphotransferase, EC 2.7.1.1, 2.7.1.2
   ATP + D-Mannose -> H+ + ADP + D-mannose-6-phosphate  (cytosol)
   Genes: NC_004307_2_1710 or NC_004307_2_48

9. ITP:D-mannose 6-phosphotransferase, EC 2.7.1.1, 2.7.1.2
   ITP + D-Mannose -> H+ + IDP + D-mannose-6-phosphate  (cytosol)
   Genes: NC_004307_2_1710 or NC_004307_2_48

10. dATP:D-mannose 6-phosphotransferase, EC 2.7.1.1, 2.7.1.2
   dATP + D-Mannose -> H+ + dADP + D-mannose-6-phosphate  (cytosol)
   Genes: NC_004307_2_1710 or NC_004307_2_48

11. ATP:D-glucosamine 6-phosphotransferase, EC 2.7.1.1, 2.7.1.2
   ATP + GLUM -> H+ + ADP + D-Glucosamine phosphate  (cytosol)
   Genes: NC_004307_2_1710 or NC_004307_2_48

12. ITP:D-glucosamine 6-phosphotransferase, EC 2.7.1.1, 2.7.1.2
   ITP + GLUM -> H+ + IDP + D-Glucosamine phosphate  (cytosol)
   Genes: NC_004307_2_1710 or NC_004307_2_48

13. dATP:D-glucosamine 6-phosphotransferase, EC 2.7.1.1, 2.7.1.2
   dATP + GLUM -> H+ + D-Glucosamine phosphate + dADP  (cytosol)
   Genes: NC_004307_2_1710 or NC_004307_2_48

14. ATP:D-hexose 6-phosphotransferase, EC 2.7.1.1, 2.7.1.2
   ATP + D-Hexose -> ADP + D-Hexose 6-phosphate  (cytosol)
   Genes: NC_004307_2_1710 or NC_004307_2_48

15. ITP:D-hexose 6-phosphotransferase, EC 2.7.1.1, 2.7.1.2
   ITP + D-Hexose -> IDP + D-Hexose 6-phosphate  (cytosol)
   Genes: NC_004307_2_1710 or NC_004307_2_48

16. dATP:D-hexose 6-phosphotransferase, EC 2.7.1.1, 2.7.1.2
   dATP + D-Hexose -> dADP + D-Hexose 6-phosphate  (cytosol)
   Genes: NC_004307_2_1710 or NC_004307_2_48

17. ATP:D-hexose 6-phosphotransferase, EC 2.7.1.1, 2.7.1.2
   ATP + Sorbitol -> H+ + ADP + Sorbitol 6-phosphate  (cytosol)
   Genes: NC_004307_2_1710 or NC_004307_2_48

18. ITP:D-hexose 6-phosphotransferase, EC 2.7.1.1, 2.7.1.2
   ITP + Sorbitol -> H+ + IDP + Sorbitol 6-phosphate  (cytosol)
   Genes: NC_004307_2_1710 or NC_004307_2_48

19. dATP:D-hexose 6-phosphotransferase, EC 2.7.1.1, 2.7.1.2
   dATP + Sorbitol -> H+ + dADP + Sorbitol 6-phosphate  (cytosol)
   Genes: NC_004307_2_1710 or NC_004307_2_48

20. ITP:D-glucose 6-phosphotransferase, EC 2.7.1.1, 2.7.1.2
   ITP + ALPHA-D-GLUCOSE -> H+ + IDP + 6-O-phosphonato-alpha-D-glucopyranose  (cytosol)
   Genes: NC_004307_2_1710 or NC_004307_2_48

21. R06113, EC 3.2.1.93
   H2O + Trehalose 6-phosphate -> beta-D-Glucose + beta-D-Glucose 6-phosphate  (cytosol)
   Genes: NC_004307_2_1250 or NC_004307_2_1404

22. ATP:beta-D-glucose 6-phosphotransferase, EC 2.7.1.1, 2.7.1.2
   beta-D-Glucose + ATP -> H+ + ADP + beta-D-Glucose 6-phosphate  (cytosol)
   Genes: NC_004307_2_1710 or NC_004307_2_48

23. ITP:D-glucose 6-phosphotransferase, EC 2.7.1.1, 2.7.1.2
   beta-D-Glucose + ITP -> H+ + IDP + beta-D-Glucose 6-phosphate  (cytosol)
   Genes: NC_004307_2_1710 or NC_004307_2_48

24. dATP:D-glucose 6-phosphotransferase, EC 2.7.1.1, 2.7.1.2
   beta-D-Glucose + dATP -> H+ + dADP + beta-D-Glucose 6-phosphate  (cytosol)
   Genes: NC_004307_2_1710 or NC_004307_2_48

25. ATP:D-fructose 6-phosphotransferase, EC 2.7.1.1, 2.7.1.2
   ATP + D-Fructose -> H+ + ADP + 6-O-phosphonato-beta-D-fructofuranose  (cytosol)
   Genes: NC_004307_2_1710 or NC_004307_2_48

26. ITP:D-fructose 6-phosphotransferase, EC 2.7.1.1, 2.7.1.2
   D-Fructose + ITP -> H+ + IDP + 6-O-phosphonato-beta-D-fructofuranose  (cytosol)
   Genes: NC_004307_2_1710 or NC_004307_2_48

27. dATP:D-glucose 6-phosphotransferase, EC 2.7.1.1, 2.7.1.2
   dATP + ALPHA-D-GLUCOSE -> H+ + dADP + 6-O-phosphonato-alpha-D-glucopyranose  (cytosol)
   Genes: NC_004307_2_1710 or NC_004307_2_48

28. dATP:D-fructose 6-phosphotransferase, EC 2.7.1.1, 2.7.1.2
   D-Fructose + dATP -> H+ + dADP + 6-O-phosphonato-beta-D-fructofuranose  (cytosol)
   Genes: NC_004307_2_1710 or NC_004307_2_48

29. ATP:D-mannose 6-phosphotransferase, EC 2.7.1.1, 2.7.1.2
   ATP + ALPHA-D-MANNOSE -> H+ + ADP + D-mannose-6-phosphate  (cytosol)
   Genes: NC_004307_2_1710 or NC_004307_2_48

30. ATP:D-mannose 6-phosphotransferase, EC 2.7.1.1, 2.7.1.2
   ATP + beta-D-Mannose -> H+ + ADP + D-mannose-6-phosphate  (cytosol)
   Genes: NC_004307_2_1710 or NC_004307_2_48

31. ITP:D-mannose 6-phosphotransferase, EC 2.7.1.1, 2.7.1.2
   ITP + ALPHA-D-MANNOSE -> H+ + IDP + D-mannose-6-phosphate  (cytosol)
   Genes: NC_004307_2_1710 or NC_004307_2_48

32. ITP:D-mannose 6-phosphotransferase, EC 2.7.1.1, 2.7.1.2
   ITP + beta-D-Mannose -> H+ + IDP + D-mannose-6-phosphate  (cytosol)
   Genes: NC_004307_2_1710 or NC_004307_2_48

33. dATP:D-mannose 6-phosphotransferase, EC 2.7.1.1, 2.7.1.2
   dATP + ALPHA-D-MANNOSE -> H+ + dADP + D-mannose-6-phosphate  (cytosol)
   Genes: NC_004307_2_1710 or NC_004307_2_48

34. dATP:D-mannose 6-phosphotransferase, EC 2.7.1.1, 2.7.1.2
   dATP + beta-D-Mannose -> H+ + dADP + D-mannose-6-phosphate  (cytosol)
   Genes: NC_004307_2_1710 or NC_004307_2_48

35. ATP:alpha-D-glucose 6-phosphotransferase, EC 2.7.1.1, 2.7.1.2
   ATP + ALPHA-D-GLUCOSE -> H+ + ADP + 6-O-phosphonato-alpha-D-glucopyranose  (cytosol)
   Genes: NC_004307_2_1710 or NC_004307_2_48

36. ATP:D-glucosamine 6-phosphotransferase, EC 2.7.1.1, 2.7.1.2
   ATP + beta-D-Glucosamine -> H+ + ADP + D-Glucosamine phosphate  (cytosol)
   Genes: NC_004307_2_1710 or NC_004307_2_48

37. ITP:D-glucosamine 6-phosphotransferase, EC 2.7.1.1, 2.7.1.2
   ITP + beta-D-Glucosamine -> H+ + IDP + D-Glucosamine phosphate  (cytosol)
   Genes: NC_004307_2_1710 or NC_004307_2_48

38. dATP:D-glucosamine 6-phosphotransferase, EC 2.7.1.1, 2.7.1.2
   dATP + beta-D-Glucosamine -> H+ + D-Glucosamine phosphate + dADP  (cytosol)
   Genes: NC_004307_2_1710 or NC_004307_2_48

39. ATP:D-fructose 6-phosphotransferase, EC 2.7.1.1, 2.7.1.2
   ATP + FRUCTOSE -> H+ + ADP + 6-O-phosphonato-beta-D-fructofuranose  (cytosol)
   Genes: NC_004307_2_1710 or NC_004307_2_48